One subsystem of KBase model GCF_000026345.1, a genome-scale metabolic model of Escherichia coli IAI39: 9 reactions and 6 genes.
The model file names no subsystems; reactions are grouped by the subsystem or pathway that their identifiers have in BiGG, VMH, KEGG or MetaCyc, so a group may be only a fragment of its pathway.

reaction | equation | compartment | EC | gene rule | PMID
D-ribulose 5-phosphate formate-lyase (L-3,4-dihydroxybutan-2-one 4-phosphate-forming) | D-Ribulose5-phosphate => Formate + H+ + 3-4-dihydroxy-2-butanone4-phosphate | cytosol | 4.1.99.12 | ECIAI39_3538 and ECIAI39_1618 | -
5-amino-6-(D-ribitylamino)uracil butanedionetransferase | 4--1-D-Ribitylamino-5-aminouracil + 3-4-dihydroxy-2-butanone4-phosphate <=> 2 H2O + Phosphate + H+ + 6-7-Dimethyl-8--1-D-ribityllumazine | cytosol | 2.5.1.78 | ECIAI39_0261 | -
6,7-Dimethyl-8-(1-D-ribityl)lumazine:6,7-dimethyl-8-(1-D-ribityl)lumazine 2,3-butanediyltransferase | H+ + 2 6-7-Dimethyl-8--1-D-ribityllumazine => Riboflavin + 4--1-D-Ribitylamino-5-aminouracil | cytosol | 2.5.1.9 | ECIAI39_1394 | -
ATP:riboflavin 5'-phosphotransferase | ATP + Riboflavin <=> ADP + FMN + H+ | cytosol | 2.7.1.26 | ECIAI39_0026 | -
ATP:FMN adenylyltransferase | ATP + FMN => PPi + FAD | cytosol | 2.7.7.2 | ECIAI39_0026 | -
GTP 7,8-8,9-dihydrolase (diphosphate-forming) | 3 H2O + GTP => PPi + Formate + 3 H+ + 2,5-Diamino-6-(5'-phosphoribosylamino)-4-pyrimidineone | cytosol | 3.5.4.25 | ECIAI39_1618 | -
2,5-Diamino-6-hydroxy-4-(5-phosphoribosylamino)-pyrimidine 2-aminohydrolase | H2O + H+ + 2,5-Diamino-6-(5'-phosphoribosylamino)-4-pyrimidineone => NH3 + 5-Amino-6--5-phosphoribosylaminouracil | cytosol | 3.5.4.26 | ECIAI39_0262 | -
5-amino-6-(5-phosphoribitylamino)uracil:NADP+ 1'-oxidoreductase | NADP + 5-Amino-6--5-phosphoribitylaminouracil <=> NADPH + H+ + 5-Amino-6--5-phosphoribosylaminouracil | cytosol | 1.1.1.193 | ECIAI39_0262 | -
pyrimidine phosphatase | H2O + 5-Amino-6--5-phosphoribitylaminouracil => Phosphate + 4--1-D-Ribitylamino-5-aminouracil | cytosol | 3.1.3.-, 3.1.3.104 | - | -

Genes: ECIAI39_3538, ECIAI39_1618, ECIAI39_0026, ECIAI39_0261, ECIAI39_1394, ECIAI39_0262

Subsystem: Riboflavin metabolism